One subsystem of modelKMX_SOD (edkerk/pcSecYeastSpecies), a genome-scale metabolic model of an organism or community that the file does not name: 21468 reactions and 269 genes (part 68 of 97).
The model file names no subsystems; reactions are grouped by the subsystem or pathway that their identifiers have in BiGG, VMH, KEGG or MetaCyc, so a group may be only a fragment of its pathway.

14160. r_0175_2_complex_formation
   KLMA_90002_folding [cell envelope] => r 0175 2 complex [cytoplasm]

14161. KLMA_90003 Signal peptidase
   H2O [cytoplasm] + KLMA 90003 translocate 3 [cytoplasm] => KLMA_90003 [endoplasmic reticulum] + KLMA_90003_sp [endoplasmic reticulum]

14162. KLMA_90003_OG_EROG_Pmt2p_Pmt5p_Pmt1p_Pmt6p_Pmt4p_Pmt3p_complex ER O-glycosylation
   dolichyl D-mannosyl phosphate [endoplasmic reticulum] + KLMA_90003 [endoplasmic reticulum] => dolichyl phosphate[endoplasmic reticulum] + KLMA_90003_OG_M1 [endoplasmic reticulum]

14163. KLMA_90003_OG_M1_ERNG_NG_OSTC_complex ER N-glycosylation
   Glucose(3)Mannose(9)GlucoseNAc(2)-PP-dolichol [endoplasmic reticulum] + KLMA_90003_OG_M1 [endoplasmic reticulum] => dolichyl phosphate[endoplasmic reticulum] + KLMA_90003_OG_M1_G3M9 [endoplasmic reticulum]

14164. KLMA_90003_export sp to cytosol
   KLMA_90003_sp [endoplasmic reticulum] => KLMA 90003 sp [cytoplasm]

14165. KLMA_90003_OG_M1_M9_Survaliancecplx formation of misfoled protein_Yos9p_Hrd1p_Hrd3p
   8 Ubiquitin for Transfer [cytoplasm] + KLMA_90003_OG_M1_M9_misf_G5 [endoplasmic reticulum] => 8 Ubiquitin [cytoplasm] + KLMA 90003 OG M1 M9 misf G6 [cytoplasm]

14166. KLMA 90003 OG M1 M9 ERAD sec Dsk2p Rad23p Png1p Uba1p complex
   KLMA 90003 OG M1 M9 misf G6 [cytoplasm] => 2 N-acetyl-alpha-D-glucosamine 1-phosphate [cytoplasm] + 8 D-mannose [endoplasmic reticulum] + KLMA 90003 misfolding [cytoplasm]

14167. KLMA 90003 OG M1 M8 GNG G4 GOG G2 mature LDSV Arf1p Sec3p Sec5p Sec6p Sec8p Sec10p Sec15p Exo70p Exo84p Sec4p Chc1p Clc1p
   H2O [cytoplasm] + GTP [cytoplasm] + KLMA 90003 OG M1 M8 GNG G4 GOG G2 mature[Golgi] [Golgi] => H+ [cytoplasm] + phosphate [cytoplasm] + GDP [cytoplasm] + KLMA_90003_folding [cell envelope]

14168. r_0176_1_complex_formation
   KLMA_90003_folding [cell envelope] => r 0176 1 complex [cytoplasm]

14169. r_1623_complex_formation
   KLMA_90003_folding [cell envelope] => r 1623 complex [cytoplasm]

14170. KLMA_90009 Signal peptidase
   H2O [cytoplasm] + KLMA 90009 translocate 3 [cytoplasm] => KLMA_90009 [endoplasmic reticulum] + KLMA_90009_sp [endoplasmic reticulum]

14171. KLMA_90009_export sp to cytosol
   KLMA_90009_sp [endoplasmic reticulum] => KLMA 90009 sp [cytoplasm]

14172. KLMA_90009_Survaliancecplx formation of misfoled protein_Yos9p_Hrd1p_Hrd3p
   8 Ubiquitin for Transfer [cytoplasm] + KLMA_90009_misf_G5 [endoplasmic reticulum] => 8 Ubiquitin [cytoplasm] + KLMA 90009 misf G6 [cytoplasm]

14173. KLMA 90009 mature transportFromGolgiToOthercompartment
   KLMA 90009 mature[Golgi] [Golgi] => KLMA_90009_folding [mitochondrial membrane]

14174. r_0175_10_complex_formation
   KLMA_90009_folding [mitochondrial membrane] => r 0175 10 complex [cytoplasm]

14175. r_0177_3_complex_formation
   KLMA_90009_folding [mitochondrial membrane] => r 0177 3 complex [cytoplasm]

14176. KLMA_90010 Signal peptidase
   H2O [cytoplasm] + KLMA 90010 translocate 3 [cytoplasm] => KLMA_90010 [endoplasmic reticulum] + KLMA_90010_sp [endoplasmic reticulum]

14177. KLMA_90010_OG_EROG_Pmt2p_Pmt5p_Pmt1p_Pmt6p_Pmt4p_Pmt3p_complex ER O-glycosylation
   dolichyl D-mannosyl phosphate [endoplasmic reticulum] + KLMA_90010 [endoplasmic reticulum] => dolichyl phosphate[endoplasmic reticulum] + KLMA_90010_OG_M1 [endoplasmic reticulum]

14178. KLMA_90010_OG_M1_ERNG_NG_OSTC_complex ER N-glycosylation
   Glucose(3)Mannose(9)GlucoseNAc(2)-PP-dolichol [endoplasmic reticulum] + KLMA_90010_OG_M1 [endoplasmic reticulum] => dolichyl phosphate[endoplasmic reticulum] + KLMA_90010_OG_M1_G3M9 [endoplasmic reticulum]

14179. KLMA_90010_export sp to cytosol
   KLMA_90010_sp [endoplasmic reticulum] => KLMA 90010 sp [cytoplasm]

14180. KLMA_90010_OG_M1_M9_Survaliancecplx formation of misfoled protein_Yos9p_Hrd1p_Hrd3p
   8 Ubiquitin for Transfer [cytoplasm] + KLMA_90010_OG_M1_M9_misf_G5 [endoplasmic reticulum] => 8 Ubiquitin [cytoplasm] + KLMA 90010 OG M1 M9 misf G6 [cytoplasm]

14181. KLMA 90010 OG M1 M9 ERAD sec Dsk2p Rad23p Png1p Uba1p complex
   KLMA 90010 OG M1 M9 misf G6 [cytoplasm] => 2 N-acetyl-alpha-D-glucosamine 1-phosphate [cytoplasm] + 8 D-mannose [endoplasmic reticulum] + KLMA 90010 misfolding [cytoplasm]

14182. KLMA 90010 OG M1 M8 GNG G4 GOG G2 mature LDSV Arf1p Sec3p Sec5p Sec6p Sec8p Sec10p Sec15p Exo70p Exo84p Sec4p Chc1p Clc1p
   H2O [cytoplasm] + GTP [cytoplasm] + KLMA 90010 OG M1 M8 GNG G4 GOG G2 mature[Golgi] [Golgi] => H+ [cytoplasm] + phosphate [cytoplasm] + GDP [cytoplasm] + KLMA_90010_folding [cell envelope]

14183. r_0177_1_complex_formation
   KLMA_90010_folding [cell envelope] => r 0177 1 complex [cytoplasm]

14184. KLMA_90011 Signal peptidase
   H2O [cytoplasm] + KLMA 90011 translocate 3 [cytoplasm] => KLMA_90011 [endoplasmic reticulum] + KLMA_90011_sp [endoplasmic reticulum]

14185. KLMA_90011_OG_EROG_Pmt2p_Pmt5p_Pmt1p_Pmt6p_Pmt4p_Pmt3p_complex ER O-glycosylation
   dolichyl D-mannosyl phosphate [endoplasmic reticulum] + KLMA_90011 [endoplasmic reticulum] => dolichyl phosphate[endoplasmic reticulum] + KLMA_90011_OG_M1 [endoplasmic reticulum]

14186. KLMA_90011_OG_M1_ERNG_NG_OSTC_complex ER N-glycosylation
   Glucose(3)Mannose(9)GlucoseNAc(2)-PP-dolichol [endoplasmic reticulum] + KLMA_90011_OG_M1 [endoplasmic reticulum] => dolichyl phosphate[endoplasmic reticulum] + KLMA_90011_OG_M1_G3M9 [endoplasmic reticulum]

14187. KLMA_90011_export sp to cytosol
   KLMA_90011_sp [endoplasmic reticulum] => KLMA 90011 sp [cytoplasm]

14188. KLMA_90011_OG_M1_M9_Survaliancecplx formation of misfoled protein_Yos9p_Hrd1p_Hrd3p
   8 Ubiquitin for Transfer [cytoplasm] + KLMA_90011_OG_M1_M9_misf_G5 [endoplasmic reticulum] => 8 Ubiquitin [cytoplasm] + KLMA 90011 OG M1 M9 misf G6 [cytoplasm]

14189. KLMA 90011 OG M1 M9 ERAD sec Dsk2p Rad23p Png1p Uba1p complex
   KLMA 90011 OG M1 M9 misf G6 [cytoplasm] => 2 N-acetyl-alpha-D-glucosamine 1-phosphate [cytoplasm] + 8 D-mannose [endoplasmic reticulum] + KLMA 90011 misfolding [cytoplasm]

14190. KLMA 90011 OG M1 M8 GNG G4 GOG G2 mature LDSV Arf1p Sec3p Sec5p Sec6p Sec8p Sec10p Sec15p Exo70p Exo84p Sec4p Chc1p Clc1p
   H2O [cytoplasm] + GTP [cytoplasm] + KLMA 90011 OG M1 M8 GNG G4 GOG G2 mature[Golgi] [Golgi] => H+ [cytoplasm] + phosphate [cytoplasm] + GDP [cytoplasm] + KLMA_90011_folding [cell envelope]

14191. r_0175_3_complex_formation
   KLMA_90011_folding [cell envelope] => r 0175 3 complex [cytoplasm]

14192. KLMA_90012 Signal peptidase
   H2O [cytoplasm] + KLMA 90012 translocate 3 [cytoplasm] => KLMA_90012 [endoplasmic reticulum] + KLMA_90012_sp [endoplasmic reticulum]

14193. KLMA_90012_OG_EROG_Pmt2p_Pmt5p_Pmt1p_Pmt6p_Pmt4p_Pmt3p_complex ER O-glycosylation
   dolichyl D-mannosyl phosphate [endoplasmic reticulum] + KLMA_90012 [endoplasmic reticulum] => dolichyl phosphate[endoplasmic reticulum] + KLMA_90012_OG_M1 [endoplasmic reticulum]

14194. KLMA_90012_export sp to cytosol
   KLMA_90012_sp [endoplasmic reticulum] => KLMA 90012 sp [cytoplasm]

14195. KLMA_90012_OG_M1_Survaliancecplx formation of misfoled protein_Yos9p_Hrd1p_Hrd3p
   8 Ubiquitin for Transfer [cytoplasm] + KLMA_90012_OG_M1_misf_G5 [endoplasmic reticulum] => 8 Ubiquitin [cytoplasm] + KLMA 90012 OG M1 misf G6 [cytoplasm]

14196. KLMA 90012 OG M1 ERAD sec Dsk2p Rad23p Png1p Uba1p complex
   KLMA 90012 OG M1 misf G6 [cytoplasm] => D-mannose [endoplasmic reticulum] + KLMA 90012 misfolding [cytoplasm]

14197. KLMA 90012 OG M1 GOG G2 mature LDSV Arf1p Sec3p Sec5p Sec6p Sec8p Sec10p Sec15p Exo70p Exo84p Sec4p Chc1p Clc1p
   H2O [cytoplasm] + GTP [cytoplasm] + KLMA 90012 OG M1 GOG G2 mature[Golgi] [Golgi] => H+ [cytoplasm] + phosphate [cytoplasm] + GDP [cytoplasm] + KLMA_90012_folding [cell envelope]

14198. r_0177_4_complex_formation
   KLMA_90012_folding [cell envelope] => r 0177 4 complex [cytoplasm]

14199. sec_SRPC_complex_formation
   KLMA 20391 folding [cytoplasm] + KLMA 30095 folding [cytoplasm] + KLMA 20714 folding [cytoplasm] + KLMA 10588 folding [cytoplasm] + KLMA 50340 folding [cytoplasm] + KLMA 40545 folding [cytoplasm] => sec_SRPC_complex [endoplasmic reticulum membrane]

14200. sec_Ssa1_Ydj1_Snl1_complex_formation
   KLMA 20459 folding [cytoplasm] + KLMA 50469 folding [mitochondrion] + KLMA 80173 folding [cytoplasm] => sec_Ssa1_Ydj1_Snl1_complex [endoplasmic reticulum membrane]

14201. sec_Ted1p_complex_formation
   KLMA_20518_folding [endoplasmic reticulum] => sec_Ted1p_complex [endoplasmic reticulum membrane]

14202. sec_Mns1p_complex_formation
   KLMA_40509_folding [endoplasmic reticulum] => sec_Mns1p_complex [endoplasmic reticulum membrane]

14203. sec_Cue1p_Ubc6p_Ubc7p_Doa10p_complex_formation
   KLMA_20068_folding [endoplasmic reticulum] + KLMA_80362_folding [endoplasmic reticulum] + KLMA 40380 folding [cytoplasm] => sec_Cue1p_Ubc6p_Ubc7p_Doa10p_complex [endoplasmic reticulum membrane]

14204. sec_Dsk2p_Rad23p_Png1p_Uba1p_complex_formation
   KLMA 10585 folding [cytoplasm] + KLMA 10706 folding [nucleus] + KLMA 10796 folding [cytoplasm] + KLMA 30033 folding [cytoplasm] => sec Dsk2p Rad23p Png1p Uba1p complex [cytoplasm]

14205. sec_Dsk2p_Rad23p_Uba1p_complex_formation
   KLMA 10585 folding [cytoplasm] + KLMA 10706 folding [nucleus] + KLMA 30033 folding [cytoplasm] => sec Dsk2p Rad23p Uba1p complex [cytoplasm]

14206. sec_MPOLI_complex_formation
   KLMA_80049_folding [endoplasmic reticulum] + KLMA 70378 folding[Golgi] [Golgi] => sec_MPOLI_complex[Golgi membrane] [Golgi membrane]

14207. sec_MPoLII_complex_formation
   KLMA_10707_folding [endoplasmic reticulum] + KLMA 30031 folding[Golgi] [Golgi] + KLMA 70378 folding[Golgi] [Golgi] + KLMA_30512_folding [endoplasmic reticulum] + KLMA 10371 folding[Golgi] [Golgi] => sec_MPoLII_complex[Golgi membrane] [Golgi membrane]

14208. sec_Kre2p_ktr1p_ktr3p_complex_formation
   KLMA 80225 folding[Golgi] [Golgi] + KLMA 30349 folding[Golgi] [Golgi] + KLMA 10739 folding[Golgi] [Golgi] => sec_Kre2p_ktr1p_ktr3p_complex[Golgi membrane] [Golgi membrane]

14209. sec_Mnn1p_Mnn2p_Mnn5p_complex_formation
   KLMA_80064_folding [endoplasmic reticulum] + KLMA 60272 folding[Golgi] [Golgi] + KLMA 70241 folding[Golgi] [Golgi] => sec_Mnn1p_Mnn2p_Mnn5p_complex[Golgi membrane] [Golgi membrane]

14210. sec_Mnn1p_complex_formation
   KLMA_80063_folding [endoplasmic reticulum] => sec_Mnn1p_complex[Golgi membrane] [Golgi membrane]

14211. KLMA_10049 Signal peptidase
   H2O [cytoplasm] + KLMA 10049 translocate 3 [cytoplasm] => KLMA_10049 [endoplasmic reticulum] + KLMA_10049_sp [endoplasmic reticulum]

14212. KLMA_10049_export sp to cytosol
   KLMA_10049_sp [endoplasmic reticulum] => KLMA 10049 sp [cytoplasm]

14213. KLMA_10049_DSB_M9_Survaliancecplx formation of misfoled protein_Yos9p_Hrd1p_Hrd3p
   8 Ubiquitin for Transfer [cytoplasm] + KLMA_10049_DSB_M9_misf_G5 [endoplasmic reticulum] => 8 Ubiquitin [cytoplasm] + KLMA 10049 DSB M9 misf G6 [cytoplasm]

14214. KLMA 10049 DSB M9 ERAD sec Dsk2p Rad23p Png1p Uba1p complex
   KLMA 10049 DSB M9 misf G6 [cytoplasm] => 2 N-acetyl-alpha-D-glucosamine 1-phosphate [cytoplasm] + 7 D-mannose [endoplasmic reticulum] + KLMA 10049 misfolding [cytoplasm]

14215. KLMA 10049 DSB M8 GNG G4 mature GLER COPI formation Arf1p Gea1p Gea2p Rer1p Erd2p Cop1p Sec26p Sec27p Sec21p Ret2p Sec28p Ret3p
   2 H2O [cytoplasm] + 2 GTP [cytoplasm] + KLMA 10049 DSB M8 GNG G4 mature[Golgi] [Golgi] => 2 H+ [cytoplasm] + 2 phosphate [cytoplasm] + 2 GDP [cytoplasm] + KLMA 10049 DSB M8 GNG G4 mature COPI G1 [cytoplasm]

14216. KLMA 10049 DSB M8 GNG G4 mature GLER COPI uncoating and fission Rer1p Ret2p Cop1p Sec27p Sec21p Bet1p
   KLMA 10049 DSB M8 GNG G4 mature COPI G1 [cytoplasm] => KLMA_10049_mature [endoplasmic reticulum]

14217. KLMA_10094 Signal peptidase
   H2O [cytoplasm] + KLMA 10094 translocate 3 [cytoplasm] => KLMA_10094 [endoplasmic reticulum] + KLMA_10094_sp [endoplasmic reticulum]

14218. KLMA_10094_export sp to cytosol
   KLMA_10094_sp [endoplasmic reticulum] => KLMA 10094 sp [cytoplasm]

14219. KLMA_10094_ERADM_sec_Sbh1p_Sss1p_Ssh1p_Cdc48p_Ubx2p_Ufd1p_Npl4p_complex
   8 Ubiquitin for Transfer [cytoplasm] + KLMA_10094_misf_G5 [endoplasmic reticulum] => 8 Ubiquitin [cytoplasm] + KLMA 10094 misf G6 [cytoplasm]

14220. KLMA 10094 mature GLER COPI formation Arf1p Gea1p Gea2p Rer1p Erd2p Cop1p Sec26p Sec27p Sec21p Ret2p Sec28p Ret3p
   2 H2O [cytoplasm] + 2 GTP [cytoplasm] + KLMA 10094 mature[Golgi] [Golgi] => 2 H+ [cytoplasm] + 2 phosphate [cytoplasm] + 2 GDP [cytoplasm] + KLMA 10094 mature COPI G1 [cytoplasm]

14221. KLMA 10094 mature GLER COPI uncoating and fission Rer1p Ret2p Cop1p Sec27p Sec21p Bet1p
   KLMA 10094 mature COPI G1 [cytoplasm] => KLMA_10094_mature [endoplasmic reticulum]

14222. KLMA_10094_mature_GLER3_final demand
   KLMA_10094_mature [endoplasmic reticulum] => KLMA_10094_folding [endoplasmic reticulum membrane]

14223. KLMA_10371 Signal peptidase
   H2O [cytoplasm] + KLMA 10371 translocate 3 [cytoplasm] => KLMA_10371 [endoplasmic reticulum] + KLMA_10371_sp [endoplasmic reticulum]

14224. KLMA_10371_export sp to cytosol
   KLMA_10371_sp [endoplasmic reticulum] => KLMA 10371 sp [cytoplasm]

14225. KLMA_10371_Survaliancecplx formation of misfoled protein_Yos9p_Hrd1p_Hrd3p
   8 Ubiquitin for Transfer [cytoplasm] + KLMA_10371_misf_G5 [endoplasmic reticulum] => 8 Ubiquitin [cytoplasm] + KLMA 10371 misf G6 [cytoplasm]

14226. KLMA_10441 Signal peptidase
   H2O [cytoplasm] + KLMA 10441 translocate 3 [cytoplasm] => KLMA_10441 [endoplasmic reticulum] + KLMA_10441_sp [endoplasmic reticulum]

14227. KLMA_10441_export sp to cytosol
   KLMA_10441_sp [endoplasmic reticulum] => KLMA 10441 sp [cytoplasm]

14228. KLMA_10441_Survaliancecplx formation of misfoled protein_Yos9p_Hrd1p_Hrd3p
   8 Ubiquitin for Transfer [cytoplasm] + KLMA_10441_misf_G5 [endoplasmic reticulum] => 8 Ubiquitin [cytoplasm] + KLMA 10441 misf G6 [cytoplasm]

14229. KLMA 10441 mature LDSV Arf1p Sec3p Sec5p Sec6p Sec8p Sec10p Sec15p Exo70p Exo84p Sec4p Chc1p Clc1p
   H2O [cytoplasm] + GTP [cytoplasm] + KLMA 10441 mature[Golgi] [Golgi] => H+ [cytoplasm] + phosphate [cytoplasm] + GDP [cytoplasm] + KLMA_10441_folding [cell envelope]

14230. sec_Rer1p_Ret2p_Cop1p_Sec27p_Sec21p_Bet1p_complex_formation
   KLMA_50394_folding [cell envelope] + KLMA_10441_folding [cell envelope] + KLMA 60523 folding [cytoplasm] + KLMA 40560 folding [cytoplasm] + KLMA 70400 folding [cytoplasm] + KLMA 60410 folding [cytoplasm] => sec_Rer1p_Ret2p_Cop1p_Sec27p_Sec21p_Bet1p_complex[Golgi membrane] [Golgi membrane]

14231. KLMA_10448 Signal peptidase
   H2O [cytoplasm] + KLMA 10448 translocate 3 [cytoplasm] => KLMA_10448 [endoplasmic reticulum] + KLMA_10448_sp [endoplasmic reticulum]

14232. KLMA_10448_export sp to cytosol
   KLMA_10448_sp [endoplasmic reticulum] => KLMA 10448 sp [cytoplasm]

14233. KLMA_10448_Survaliancecplx formation of misfoled protein_Yos9p_Hrd1p_Hrd3p
   8 Ubiquitin for Transfer [cytoplasm] + KLMA_10448_misf_G5 [endoplasmic reticulum] => 8 Ubiquitin [cytoplasm] + KLMA 10448 misf G6 [cytoplasm]

14234. KLMA 10448 mature LDSV Arf1p Sec3p Sec5p Sec6p Sec8p Sec10p Sec15p Exo70p Exo84p Sec4p Chc1p Clc1p
   H2O [cytoplasm] + GTP [cytoplasm] + KLMA 10448 mature[Golgi] [Golgi] => H+ [cytoplasm] + phosphate [cytoplasm] + GDP [cytoplasm] + KLMA_10448_folding [cell envelope]

14235. KLMA_10478 Signal peptidase
   H2O [cytoplasm] + KLMA 10478 translocate 3 [cytoplasm] => KLMA_10478 [endoplasmic reticulum] + KLMA_10478_sp [endoplasmic reticulum]

14236. KLMA_10478_ERNG_NG_OSTC_complex ER N-glycosylation
   2 Glucose(3)Mannose(9)GlucoseNAc(2)-PP-dolichol [endoplasmic reticulum] + KLMA_10478 [endoplasmic reticulum] => 2 dolichyl phosphate[endoplasmic reticulum] + KLMA_10478_G3M9 [endoplasmic reticulum]

14237. KLMA_10478_export sp to cytosol
   KLMA_10478_sp [endoplasmic reticulum] => KLMA 10478 sp [cytoplasm]

14238. KLMA 10478 M9 ERADM sec Sbh1p Sss1p Ssh1p Cdc48p Ubx2p Ufd1p Npl4p complex
   8 Ubiquitin for Transfer [cytoplasm] + KLMA_10478_M9_misf_G5 [endoplasmic reticulum] => 8 Ubiquitin [cytoplasm] + KLMA 10478 M9 misf G6 [cytoplasm]

14239. KLMA 10478 M9 ERAD sec Dsk2p Rad23p Png1p Uba1p complex
   KLMA 10478 M9 misf G6 [cytoplasm] => 4 N-acetyl-alpha-D-glucosamine 1-phosphate [cytoplasm] + 14 D-mannose [endoplasmic reticulum] + KLMA 10478 misfolding [cytoplasm]

14240. KLMA 10478 M8 GNG G4 mature GLER COPI formation Arf1p Gea1p Gea2p Rer1p Erd2p Cop1p Sec26p Sec27p Sec21p Ret2p Sec28p Ret3p
   2 H2O [cytoplasm] + 2 GTP [cytoplasm] + KLMA 10478 M8 GNG G4 mature[Golgi] [Golgi] => 2 H+ [cytoplasm] + 2 phosphate [cytoplasm] + 2 GDP [cytoplasm] + KLMA 10478 M8 GNG G4 mature COPI G1 [cytoplasm]

14241. KLMA 10478 M8 GNG G4 mature GLER COPI uncoating and fission Rer1p Ret2p Cop1p Sec27p Sec21p Bet1p
   KLMA 10478 M8 GNG G4 mature COPI G1 [cytoplasm] => KLMA_10478_mature [endoplasmic reticulum]

14242. KLMA_10548 Signal peptidase
   H2O [cytoplasm] + KLMA 10548 translocate 3 [cytoplasm] => KLMA_10548 [endoplasmic reticulum] + KLMA_10548_sp [endoplasmic reticulum]

14243. KLMA_10548_OG_EROG_Pmt2p_Pmt5p_Pmt1p_Pmt6p_Pmt4p_Pmt3p_complex ER O-glycosylation
   dolichyl D-mannosyl phosphate [endoplasmic reticulum] + KLMA_10548 [endoplasmic reticulum] => dolichyl phosphate[endoplasmic reticulum] + KLMA_10548_OG_M1 [endoplasmic reticulum]

14244. KLMA_10548_OG_M1_ERNG_NG_OSTC_complex ER N-glycosylation
   3 Glucose(3)Mannose(9)GlucoseNAc(2)-PP-dolichol [endoplasmic reticulum] + KLMA_10548_OG_M1 [endoplasmic reticulum] => 3 dolichyl phosphate[endoplasmic reticulum] + KLMA_10548_OG_M1_G3M9 [endoplasmic reticulum]

14245. KLMA_10548_export sp to cytosol
   KLMA_10548_sp [endoplasmic reticulum] => KLMA 10548 sp [cytoplasm]

14246. KLMA_10548_OG_M1_M9_Survaliancecplx formation of misfoled protein_Yos9p_Hrd1p_Hrd3p
   8 Ubiquitin for Transfer [cytoplasm] + KLMA_10548_OG_M1_M9_misf_G5 [endoplasmic reticulum] => 8 Ubiquitin [cytoplasm] + KLMA 10548 OG M1 M9 misf G6 [cytoplasm]

14247. KLMA 10548 OG M1 M9 ERAD sec Dsk2p Rad23p Png1p Uba1p complex
   KLMA 10548 OG M1 M9 misf G6 [cytoplasm] => 6 N-acetyl-alpha-D-glucosamine 1-phosphate [cytoplasm] + 22 D-mannose [endoplasmic reticulum] + KLMA 10548 misfolding [cytoplasm]

14248. KLMA 10548 OG M1 M8 GNG G4 GOG G2 mature LDSV Arf1p Sec3p Sec5p Sec6p Sec8p Sec10p Sec15p Exo70p Exo84p Sec4p Chc1p Clc1p
   H2O [cytoplasm] + GTP [cytoplasm] + KLMA 10548 OG M1 M8 GNG G4 GOG G2 mature[Golgi] [Golgi] => H+ [cytoplasm] + phosphate [cytoplasm] + GDP [cytoplasm] + KLMA_10548_folding [cell envelope]

14249. KLMA_10618 Signal peptidase
   H2O [cytoplasm] + KLMA 10618 translocate 3 [cytoplasm] => KLMA_10618 [endoplasmic reticulum] + KLMA_10618_sp [endoplasmic reticulum]

14250. KLMA_10618_export sp to cytosol
   KLMA_10618_sp [endoplasmic reticulum] => KLMA 10618 sp [cytoplasm]

14251. KLMA_10618_ERADM_sec_Sbh1p_Sss1p_Ssh1p_Cdc48p_Ubx2p_Ufd1p_Npl4p_complex
   8 Ubiquitin for Transfer [cytoplasm] + KLMA_10618_misf_G5 [endoplasmic reticulum] => 8 Ubiquitin [cytoplasm] + KLMA 10618 misf G6 [cytoplasm]

14252. KLMA 10618 mature GLER COPI formation Arf1p Gea1p Gea2p Rer1p Erd2p Cop1p Sec26p Sec27p Sec21p Ret2p Sec28p Ret3p
   2 H2O [cytoplasm] + 2 GTP [cytoplasm] + KLMA 10618 mature[Golgi] [Golgi] => 2 H+ [cytoplasm] + 2 phosphate [cytoplasm] + 2 GDP [cytoplasm] + KLMA 10618 mature COPI G1 [cytoplasm]

14253. KLMA 10618 mature GLER COPI uncoating and fission Rer1p Ret2p Cop1p Sec27p Sec21p Bet1p
   KLMA 10618 mature COPI G1 [cytoplasm] => KLMA_10618_mature [endoplasmic reticulum]

14254. KLMA_10618_mature_GLER3_final demand
   KLMA_10618_mature [endoplasmic reticulum] => KLMA_10618_folding [endoplasmic reticulum membrane]

14255. Importing KLMA_10706 into n
   KLMA 10706 peptide [cytoplasm] => KLMA 10706 peptide [nucleus]

14256. export KLMA_10706 subunit from n
   KLMA 10706 subunit [nucleus] => KLMA 10706 subunit [cytoplasm]

14257. KLMA_10751 Signal peptidase
   H2O [cytoplasm] + KLMA 10751 translocate 3 [cytoplasm] => KLMA_10751 [endoplasmic reticulum] + KLMA_10751_sp [endoplasmic reticulum]

14258. KLMA_10751_export sp to cytosol
   KLMA_10751_sp [endoplasmic reticulum] => KLMA 10751 sp [cytoplasm]

14259. KLMA_10751_ERADM_sec_Sbh1p_Sss1p_Ssh1p_Cdc48p_Ubx2p_Ufd1p_Npl4p_complex
   8 Ubiquitin for Transfer [cytoplasm] + KLMA_10751_misf_G5 [endoplasmic reticulum] => 8 Ubiquitin [cytoplasm] + KLMA 10751 misf G6 [cytoplasm]

14260. KLMA 10751 mature GLER COPI formation Arf1p Gea1p Gea2p Rer1p Erd2p Cop1p Sec26p Sec27p Sec21p Ret2p Sec28p Ret3p
   2 H2O [cytoplasm] + 2 GTP [cytoplasm] + KLMA 10751 mature[Golgi] [Golgi] => 2 H+ [cytoplasm] + 2 phosphate [cytoplasm] + 2 GDP [cytoplasm] + KLMA 10751 mature COPI G1 [cytoplasm]

14261. KLMA 10751 mature GLER COPI uncoating and fission Rer1p Ret2p Cop1p Sec27p Sec21p Bet1p
   KLMA 10751 mature COPI G1 [cytoplasm] => KLMA_10751_mature [endoplasmic reticulum]

14262. KLMA_10751_mature_GLER3_final demand
   KLMA_10751_mature [endoplasmic reticulum] => KLMA_10751_folding [endoplasmic reticulum membrane]

14263. sec_Cue1p_Ubc6p_Ubc7p_Hrd1p_Hrd3p_Der1p_complex_formation
   KLMA_10257_folding [endoplasmic reticulum] + 2 KLMA_70251_folding [endoplasmic reticulum] + KLMA_20068_folding [endoplasmic reticulum] + KLMA_80362_folding [endoplasmic reticulum] + KLMA 30210 folding [cytoplasm] + KLMA_10751_folding [endoplasmic reticulum membrane] => sec_Cue1p_Ubc6p_Ubc7p_Hrd1p_Hrd3p_Der1p_complex [endoplasmic reticulum membrane]

14264. KLMA_10779_Post_translation_PSTA_sec_BIP_NEFS_complex
   59 ATP [cytoplasm] + 59 H2O [cytoplasm] + KLMA 10779 translocate 3 [cytoplasm] => 59 H+ [cytoplasm] + 59 ADP [cytoplasm] + 59 phosphate [cytoplasm] + KLMA_10779 [endoplasmic reticulum]

14265. KLMA_10779_Survaliancecplx formation of misfoled protein_Yos9p_Hrd1p_Hrd3p
   8 Ubiquitin for Transfer [cytoplasm] + KLMA_10779_misf_G5 [endoplasmic reticulum] => 8 Ubiquitin [cytoplasm] + KLMA 10779 misf G6 [cytoplasm]

14266. KLMA 10779 mature GLER COPI formation Arf1p Gea1p Gea2p Rer1p Erd2p Cop1p Sec26p Sec27p Sec21p Ret2p Sec28p Ret3p
   2 H2O [cytoplasm] + 2 GTP [cytoplasm] + KLMA 10779 mature[Golgi] [Golgi] => 2 H+ [cytoplasm] + 2 phosphate [cytoplasm] + 2 GDP [cytoplasm] + KLMA 10779 mature COPI G1 [cytoplasm]

14267. KLMA 10779 mature GLER COPI uncoating and fission Rer1p Ret2p Cop1p Sec27p Sec21p Bet1p
   KLMA 10779 mature COPI G1 [cytoplasm] => KLMA_10779_mature [endoplasmic reticulum]

14268. KLMA_10779_mature_GLER3_final demand
   KLMA_10779_mature [endoplasmic reticulum] => KLMA_10779_folding [endoplasmic reticulum membrane]

14269. sec_Sec13p_Sec31p_Sec16p_Sed4p_Sec5p_Sec17p_complex_formation
   KLMA_70250_folding [cell envelope] + KLMA 60508 folding [cytoplasm] + KLMA_10779_folding [endoplasmic reticulum membrane] + KLMA_30502_folding [endoplasmic reticulum membrane] + KLMA 50522 folding [vacuole] + KLMA_70106_folding [cell envelope] => sec_Sec13p_Sec31p_Sec16p_Sed4p_Sec5p_Sec17p_complex [endoplasmic reticulum membrane]

14270. KLMA_10793_Post_translation_PSTA_sec_BIP_NEFS_complex
   6 ATP [cytoplasm] + 6 H2O [cytoplasm] + KLMA 10793 translocate 3 [cytoplasm] => 6 H+ [cytoplasm] + 6 ADP [cytoplasm] + 6 phosphate [cytoplasm] + KLMA_10793 [endoplasmic reticulum]

14271. KLMA_10793_ERADM_sec_Sbh1p_Sss1p_Ssh1p_Cdc48p_Ubx2p_Ufd1p_Npl4p_complex
   8 Ubiquitin for Transfer [cytoplasm] + KLMA_10793_misf_G5 [endoplasmic reticulum] => 8 Ubiquitin [cytoplasm] + KLMA 10793 misf G6 [cytoplasm]

14272. KLMA 10793 mature GLER COPI formation Arf1p Gea1p Gea2p Rer1p Erd2p Cop1p Sec26p Sec27p Sec21p Ret2p Sec28p Ret3p
   2 H2O [cytoplasm] + 2 GTP [cytoplasm] + KLMA 10793 mature[Golgi] [Golgi] => 2 H+ [cytoplasm] + 2 phosphate [cytoplasm] + 2 GDP [cytoplasm] + KLMA 10793 mature COPI G1 [cytoplasm]

14273. KLMA 10793 mature GLER COPI uncoating and fission Rer1p Ret2p Cop1p Sec27p Sec21p Bet1p
   KLMA 10793 mature COPI G1 [cytoplasm] => KLMA_10793_mature [endoplasmic reticulum]

14274. KLMA_10793_mature_GLER3_final demand
   KLMA_10793_mature [endoplasmic reticulum] => KLMA_10793_folding [endoplasmic reticulum membrane]

14275. KLMA_20068 Signal peptidase
   H2O [cytoplasm] + KLMA 20068 translocate 3 [cytoplasm] => KLMA_20068 [endoplasmic reticulum] + KLMA_20068_sp [endoplasmic reticulum]

14276. KLMA_20068_OG_EROG_Pmt2p_Pmt5p_Pmt1p_Pmt6p_Pmt4p_Pmt3p_complex ER O-glycosylation
   dolichyl D-mannosyl phosphate [endoplasmic reticulum] + KLMA_20068 [endoplasmic reticulum] => dolichyl phosphate[endoplasmic reticulum] + KLMA_20068_OG_M1 [endoplasmic reticulum]

14277. KLMA_20068_OG_M1_ERNG_NG_OSTC_complex ER N-glycosylation
   3 Glucose(3)Mannose(9)GlucoseNAc(2)-PP-dolichol [endoplasmic reticulum] + KLMA_20068_OG_M1 [endoplasmic reticulum] => 3 dolichyl phosphate[endoplasmic reticulum] + KLMA_20068_OG_M1_G3M9 [endoplasmic reticulum]

14278. KLMA_20068_export sp to cytosol
   KLMA_20068_sp [endoplasmic reticulum] => KLMA 20068 sp [cytoplasm]

14279. KLMA 20068 OG M1 M9 ERADM sec Sbh1p Sss1p Ssh1p Cdc48p Ubx2p Ufd1p Npl4p complex
   8 Ubiquitin for Transfer [cytoplasm] + KLMA_20068_OG_M1_M9_misf_G5 [endoplasmic reticulum] => 8 Ubiquitin [cytoplasm] + KLMA 20068 OG M1 M9 misf G6 [cytoplasm]

14280. KLMA 20068 OG M1 M9 ERAD sec Dsk2p Rad23p Png1p Uba1p complex
   KLMA 20068 OG M1 M9 misf G6 [cytoplasm] => 6 N-acetyl-alpha-D-glucosamine 1-phosphate [cytoplasm] + 22 D-mannose [endoplasmic reticulum] + KLMA 20068 misfolding [cytoplasm]

14281. KLMA 20068 OG M1 M8 GNG G4 GOG G2 mature GLER COPI formation Arf1p Gea1p Gea2p Rer1p Erd2p Cop1p Sec26p Sec27p Sec21p Ret2p Sec28p Ret3p
   2 H2O [cytoplasm] + 2 GTP [cytoplasm] + KLMA 20068 OG M1 M8 GNG G4 GOG G2 mature[Golgi] [Golgi] => 2 H+ [cytoplasm] + 2 phosphate [cytoplasm] + 2 GDP [cytoplasm] + KLMA 20068 OG M1 M8 GNG G4 GOG G2 mature COPI G1 [cytoplasm]

14282. KLMA 20068 OG M1 M8 GNG G4 GOG G2 mature GLER COPI uncoating and fission Rer1p Ret2p Cop1p Sec27p Sec21p Bet1p
   KLMA 20068 OG M1 M8 GNG G4 GOG G2 mature COPI G1 [cytoplasm] => KLMA_20068_mature [endoplasmic reticulum]

14283. KLMA_20353 Signal peptidase
   H2O [cytoplasm] + KLMA 20353 translocate 3 [cytoplasm] => KLMA_20353 [endoplasmic reticulum] + KLMA_20353_sp [endoplasmic reticulum]

14284. KLMA_20353_ERNG_NG_OSTC_complex ER N-glycosylation
   Glucose(3)Mannose(9)GlucoseNAc(2)-PP-dolichol [endoplasmic reticulum] + KLMA_20353 [endoplasmic reticulum] => dolichyl phosphate[endoplasmic reticulum] + KLMA_20353_G3M9 [endoplasmic reticulum]

14285. KLMA_20353_export sp to cytosol
   KLMA_20353_sp [endoplasmic reticulum] => KLMA 20353 sp [cytoplasm]

14286. KLMA_20353_M9_Survaliancecplx formation of misfoled protein_Yos9p_Hrd1p_Hrd3p
   8 Ubiquitin for Transfer [cytoplasm] + KLMA_20353_M9_misf_G5 [endoplasmic reticulum] => 8 Ubiquitin [cytoplasm] + KLMA 20353 M9 misf G6 [cytoplasm]

14287. KLMA 20353 M9 ERAD sec Dsk2p Rad23p Png1p Uba1p complex
   KLMA 20353 M9 misf G6 [cytoplasm] => 2 N-acetyl-alpha-D-glucosamine 1-phosphate [cytoplasm] + 7 D-mannose [endoplasmic reticulum] + KLMA 20353 misfolding [cytoplasm]

14288. KLMA 20353 M8 GNG G4 mature GLER COPI formation Arf1p Gea1p Gea2p Rer1p Erd2p Cop1p Sec26p Sec27p Sec21p Ret2p Sec28p Ret3p
   2 H2O [cytoplasm] + 2 GTP [cytoplasm] + KLMA 20353 M8 GNG G4 mature[Golgi] [Golgi] => 2 H+ [cytoplasm] + 2 phosphate [cytoplasm] + 2 GDP [cytoplasm] + KLMA 20353 M8 GNG G4 mature COPI G1 [cytoplasm]

14289. KLMA 20353 M8 GNG G4 mature GLER COPI uncoating and fission Rer1p Ret2p Cop1p Sec27p Sec21p Bet1p
   KLMA 20353 M8 GNG G4 mature COPI G1 [cytoplasm] => KLMA_20353_mature [endoplasmic reticulum]

14290. KLMA_20382 Signal peptidase
   H2O [cytoplasm] + KLMA 20382 translocate 3 [cytoplasm] => KLMA_20382 [endoplasmic reticulum] + KLMA_20382_sp [endoplasmic reticulum]

14291. KLMA_20382_ERNG_NG_OSTC_complex ER N-glycosylation
   Glucose(3)Mannose(9)GlucoseNAc(2)-PP-dolichol [endoplasmic reticulum] + KLMA_20382 [endoplasmic reticulum] => dolichyl phosphate[endoplasmic reticulum] + KLMA_20382_G3M9 [endoplasmic reticulum]

14292. KLMA_20382_export sp to cytosol
   KLMA_20382_sp [endoplasmic reticulum] => KLMA 20382 sp [cytoplasm]

14293. KLMA 20382 M9 ERADM sec Sbh1p Sss1p Ssh1p Cdc48p Ubx2p Ufd1p Npl4p complex
   8 Ubiquitin for Transfer [cytoplasm] + KLMA_20382_M9_misf_G5 [endoplasmic reticulum] => 8 Ubiquitin [cytoplasm] + KLMA 20382 M9 misf G6 [cytoplasm]

14294. KLMA 20382 M9 ERAD sec Dsk2p Rad23p Png1p Uba1p complex
   KLMA 20382 M9 misf G6 [cytoplasm] => 2 N-acetyl-alpha-D-glucosamine 1-phosphate [cytoplasm] + 7 D-mannose [endoplasmic reticulum] + KLMA 20382 misfolding [cytoplasm]

14295. KLMA 20382 M8 GNG G4 mature GLER COPI formation Arf1p Gea1p Gea2p Rer1p Erd2p Cop1p Sec26p Sec27p Sec21p Ret2p Sec28p Ret3p
   2 H2O [cytoplasm] + 2 GTP [cytoplasm] + KLMA 20382 M8 GNG G4 mature[Golgi] [Golgi] => 2 H+ [cytoplasm] + 2 phosphate [cytoplasm] + 2 GDP [cytoplasm] + KLMA 20382 M8 GNG G4 mature COPI G1 [cytoplasm]

14296. KLMA 20382 M8 GNG G4 mature GLER COPI uncoating and fission Rer1p Ret2p Cop1p Sec27p Sec21p Bet1p
   KLMA 20382 M8 GNG G4 mature COPI G1 [cytoplasm] => KLMA_20382_mature [endoplasmic reticulum]

14297. KLMA_20382_M8_GNG_G4_mature_GLER3_final demand
   KLMA_20382_mature [endoplasmic reticulum] => KLMA_20382_folding [endoplasmic reticulum membrane]

14298. Importing KLMA_20419 into lp
   KLMA 20419 peptide [cytoplasm] => KLMA_20419_peptide [lipid particle]

14299. export KLMA_20419 subunit from lp
   KLMA_20419_subunit [lipid particle] => KLMA 20419 subunit [cytoplasm]

14300. KLMA_20497 Signal peptidase
   H2O [cytoplasm] + KLMA 20497 translocate 3 [cytoplasm] => KLMA_20497 [endoplasmic reticulum] + KLMA_20497_sp [endoplasmic reticulum]

14301. KLMA_20497_ERNG_NG_OSTC_complex ER N-glycosylation
   2 Glucose(3)Mannose(9)GlucoseNAc(2)-PP-dolichol [endoplasmic reticulum] + KLMA_20497 [endoplasmic reticulum] => 2 dolichyl phosphate[endoplasmic reticulum] + KLMA_20497_G3M9 [endoplasmic reticulum]

14302. KLMA_20497_export sp to cytosol
   KLMA_20497_sp [endoplasmic reticulum] => KLMA 20497 sp [cytoplasm]

14303. KLMA 20497 M9 ERADM sec Sbh1p Sss1p Ssh1p Cdc48p Ubx2p Ufd1p Npl4p complex
   8 Ubiquitin for Transfer [cytoplasm] + KLMA_20497_M9_misf_G5 [endoplasmic reticulum] => 8 Ubiquitin [cytoplasm] + KLMA 20497 M9 misf G6 [cytoplasm]

14304. KLMA 20497 M9 ERAD sec Dsk2p Rad23p Png1p Uba1p complex
   KLMA 20497 M9 misf G6 [cytoplasm] => 4 N-acetyl-alpha-D-glucosamine 1-phosphate [cytoplasm] + 14 D-mannose [endoplasmic reticulum] + KLMA 20497 misfolding [cytoplasm]

14305. KLMA 20497 M8 GNG G4 mature GLER COPI formation Arf1p Gea1p Gea2p Rer1p Erd2p Cop1p Sec26p Sec27p Sec21p Ret2p Sec28p Ret3p
   2 H2O [cytoplasm] + 2 GTP [cytoplasm] + KLMA 20497 M8 GNG G4 mature[Golgi] [Golgi] => 2 H+ [cytoplasm] + 2 phosphate [cytoplasm] + 2 GDP [cytoplasm] + KLMA 20497 M8 GNG G4 mature COPI G1 [cytoplasm]

14306. KLMA 20497 M8 GNG G4 mature GLER COPI uncoating and fission Rer1p Ret2p Cop1p Sec27p Sec21p Bet1p
   KLMA 20497 M8 GNG G4 mature COPI G1 [cytoplasm] => KLMA_20497_mature [endoplasmic reticulum]

14307. KLMA_20497_M8_GNG_G4_mature_GLER3_final demand
   KLMA_20497_mature [endoplasmic reticulum] => KLMA_20497_folding [endoplasmic reticulum membrane]

14308. sec_GPIR_complex_formation
   KLMA_40137_folding [endoplasmic reticulum] + KLMA_60108_folding [endoplasmic reticulum] + KLMA_10478_folding [endoplasmic reticulum] + KLMA_40599_folding [endoplasmic reticulum membrane] + KLMA_20497_folding [endoplasmic reticulum membrane] => sec_GPIR_complex [endoplasmic reticulum membrane]

14309. KLMA_20518 Signal peptidase
   H2O [cytoplasm] + KLMA 20518 translocate 3 [cytoplasm] => KLMA_20518 [endoplasmic reticulum] + KLMA_20518_sp [endoplasmic reticulum]

14310. KLMA_20518_ERNG_NG_OSTC_complex ER N-glycosylation
   4 Glucose(3)Mannose(9)GlucoseNAc(2)-PP-dolichol [endoplasmic reticulum] + KLMA_20518 [endoplasmic reticulum] => 4 dolichyl phosphate[endoplasmic reticulum] + KLMA_20518_G3M9 [endoplasmic reticulum]

14311. KLMA_20518_export sp to cytosol
   KLMA_20518_sp [endoplasmic reticulum] => KLMA 20518 sp [cytoplasm]

14312. KLMA 20518 M9 ERADM sec Sbh1p Sss1p Ssh1p Cdc48p Ubx2p Ufd1p Npl4p complex
   8 Ubiquitin for Transfer [cytoplasm] + KLMA_20518_M9_misf_G5 [endoplasmic reticulum] => 8 Ubiquitin [cytoplasm] + KLMA 20518 M9 misf G6 [cytoplasm]

14313. KLMA 20518 M9 ERAD sec Dsk2p Rad23p Png1p Uba1p complex
   KLMA 20518 M9 misf G6 [cytoplasm] => 8 N-acetyl-alpha-D-glucosamine 1-phosphate [cytoplasm] + 28 D-mannose [endoplasmic reticulum] + KLMA 20518 misfolding [cytoplasm]

14314. KLMA 20518 M8 GNG G4 mature GLER COPI formation Arf1p Gea1p Gea2p Rer1p Erd2p Cop1p Sec26p Sec27p Sec21p Ret2p Sec28p Ret3p
   2 H2O [cytoplasm] + 2 GTP [cytoplasm] + KLMA 20518 M8 GNG G4 mature[Golgi] [Golgi] => 2 H+ [cytoplasm] + 2 phosphate [cytoplasm] + 2 GDP [cytoplasm] + KLMA 20518 M8 GNG G4 mature COPI G1 [cytoplasm]

14315. KLMA 20518 M8 GNG G4 mature GLER COPI uncoating and fission Rer1p Ret2p Cop1p Sec27p Sec21p Bet1p
   KLMA 20518 M8 GNG G4 mature COPI G1 [cytoplasm] => KLMA_20518_mature [endoplasmic reticulum]

14316. KLMA_20562_Post_translation_PSTA_sec_BIP_NEFS_complex
   6 ATP [cytoplasm] + 6 H2O [cytoplasm] + KLMA 20562 translocate 3 [cytoplasm] => 6 H+ [cytoplasm] + 6 ADP [cytoplasm] + 6 phosphate [cytoplasm] + KLMA_20562 [endoplasmic reticulum]

14317. KLMA_20562_Survaliancecplx formation of misfoled protein_Yos9p_Hrd1p_Hrd3p
   8 Ubiquitin for Transfer [cytoplasm] + KLMA_20562_misf_G5 [endoplasmic reticulum] => 8 Ubiquitin [cytoplasm] + KLMA 20562 misf G6 [cytoplasm]

14318. KLMA 20562 mature GLER COPI formation Arf1p Gea1p Gea2p Rer1p Erd2p Cop1p Sec26p Sec27p Sec21p Ret2p Sec28p Ret3p
   2 H2O [cytoplasm] + 2 GTP [cytoplasm] + KLMA 20562 mature[Golgi] [Golgi] => 2 H+ [cytoplasm] + 2 phosphate [cytoplasm] + 2 GDP [cytoplasm] + KLMA 20562 mature COPI G1 [cytoplasm]

14319. KLMA 20562 mature GLER COPI uncoating and fission Rer1p Ret2p Cop1p Sec27p Sec21p Bet1p
   KLMA 20562 mature COPI G1 [cytoplasm] => KLMA_20562_mature [endoplasmic reticulum]

14320. KLMA_20667 Signal peptidase
   H2O [cytoplasm] + KLMA 20667 translocate 3 [cytoplasm] => KLMA_20667 [endoplasmic reticulum] + KLMA_20667_sp [endoplasmic reticulum]

14321. KLMA_20667_export sp to cytosol
   KLMA_20667_sp [endoplasmic reticulum] => KLMA 20667 sp [cytoplasm]

14322. KLMA_20667_DSB_M9_Survaliancecplx formation of misfoled protein_Yos9p_Hrd1p_Hrd3p
   8 Ubiquitin for Transfer [cytoplasm] + KLMA_20667_DSB_M9_misf_G5 [endoplasmic reticulum] => 8 Ubiquitin [cytoplasm] + KLMA 20667 DSB M9 misf G6 [cytoplasm]

14323. KLMA 20667 DSB M9 ERAD sec Dsk2p Rad23p Png1p Uba1p complex
   KLMA 20667 DSB M9 misf G6 [cytoplasm] => 10 N-acetyl-alpha-D-glucosamine 1-phosphate [cytoplasm] + 35 D-mannose [endoplasmic reticulum] + KLMA 20667 misfolding [cytoplasm]

14324. KLMA 20667 DSB M8 GNG G4 mature GLER COPI formation Arf1p Gea1p Gea2p Rer1p Erd2p Cop1p Sec26p Sec27p Sec21p Ret2p Sec28p Ret3p
   2 H2O [cytoplasm] + 2 GTP [cytoplasm] + KLMA 20667 DSB M8 GNG G4 mature[Golgi] [Golgi] => 2 H+ [cytoplasm] + 2 phosphate [cytoplasm] + 2 GDP [cytoplasm] + KLMA 20667 DSB M8 GNG G4 mature COPI G1 [cytoplasm]

14325. KLMA 20667 DSB M8 GNG G4 mature GLER COPI uncoating and fission Rer1p Ret2p Cop1p Sec27p Sec21p Bet1p
   KLMA 20667 DSB M8 GNG G4 mature COPI G1 [cytoplasm] => KLMA_20667_mature [endoplasmic reticulum]

14326. KLMA_20667_DSB_M8_GNG_G4_mature_GLER3_final demand
   KLMA_20667_mature [endoplasmic reticulum] => KLMA_20667_folding [endoplasmic reticulum membrane]

14327. sec_PDI1_ERV2_Ero1p_complex_formation
   KLMA_10049_folding [endoplasmic reticulum] + KLMA_80182_folding [cell envelope] + KLMA_20667_folding [endoplasmic reticulum membrane] => sec_PDI1_ERV2_Ero1p_complex [endoplasmic reticulum]

14328. sec_pdi1p_ero1p_complex_formation
   KLMA_10049_folding [endoplasmic reticulum] + KLMA_20667_folding [endoplasmic reticulum membrane] => sec_pdi1p_ero1p_complex [endoplasmic reticulum]

14329. Importing KLMA_30127 into v
   KLMA 30127 peptide [cytoplasm] => KLMA 30127 peptide [vacuole]

14330. export KLMA_30127 subunit from v
   KLMA 30127 subunit [vacuole] => KLMA 30127 subunit [cytoplasm]

14331. KLMA_30141 Signal peptidase
   H2O [cytoplasm] + KLMA 30141 translocate 3 [cytoplasm] => KLMA_30141 [endoplasmic reticulum] + KLMA_30141_sp [endoplasmic reticulum]

14332. KLMA_30141_export sp to cytosol
   KLMA_30141_sp [endoplasmic reticulum] => KLMA 30141 sp [cytoplasm]

14333. KLMA_30141_Survaliancecplx formation of misfoled protein_Yos9p_Hrd1p_Hrd3p
   8 Ubiquitin for Transfer [cytoplasm] + KLMA_30141_misf_G5 [endoplasmic reticulum] => 8 Ubiquitin [cytoplasm] + KLMA 30141 misf G6 [cytoplasm]

14334. KLMA 30141 mature LDSV Arf1p Sec3p Sec5p Sec6p Sec8p Sec10p Sec15p Exo70p Exo84p Sec4p Chc1p Clc1p
   H2O [cytoplasm] + GTP [cytoplasm] + KLMA 30141 mature[Golgi] [Golgi] => H+ [cytoplasm] + phosphate [cytoplasm] + GDP [cytoplasm] + KLMA_30141_folding [cell envelope]

14335. KLMA_30248_Post_translation_PSTA_sec_BIP_NEFS_complex
   5 ATP [cytoplasm] + 5 H2O [cytoplasm] + KLMA 30248 translocate 3 [cytoplasm] => 5 H+ [cytoplasm] + 5 ADP [cytoplasm] + 5 phosphate [cytoplasm] + KLMA_30248 [endoplasmic reticulum]

14336. KLMA_30248_Survaliancecplx formation of misfoled protein_Yos9p_Hrd1p_Hrd3p
   8 Ubiquitin for Transfer [cytoplasm] + KLMA_30248_misf_G5 [endoplasmic reticulum] => 8 Ubiquitin [cytoplasm] + KLMA 30248 misf G6 [cytoplasm]

14337. KLMA_30417_Post_translation_PSTA_sec_BIP_NEFS_complex
   15 ATP [cytoplasm] + 15 H2O [cytoplasm] + KLMA 30417 translocate 3 [cytoplasm] => 15 H+ [cytoplasm] + 15 ADP [cytoplasm] + 15 phosphate [cytoplasm] + KLMA_30417 [endoplasmic reticulum]

14338. KLMA_30417_Survaliancecplx formation of misfoled protein_Yos9p_Hrd1p_Hrd3p
   8 Ubiquitin for Transfer [cytoplasm] + KLMA_30417_misf_G5 [endoplasmic reticulum] => 8 Ubiquitin [cytoplasm] + KLMA 30417 misf G6 [cytoplasm]

14339. KLMA 30417 mature GLER COPI formation Arf1p Gea1p Gea2p Rer1p Erd2p Cop1p Sec26p Sec27p Sec21p Ret2p Sec28p Ret3p
   2 H2O [cytoplasm] + 2 GTP [cytoplasm] + KLMA 30417 mature[Golgi] [Golgi] => 2 H+ [cytoplasm] + 2 phosphate [cytoplasm] + 2 GDP [cytoplasm] + KLMA 30417 mature COPI G1 [cytoplasm]

Subsystem: Transport